# De Novo Triacylglycerol Biosynthesis TG(16:0/18:0/22:4(7Z,10Z,13Z,16Z)) (SMP0017684, PW018559)

Organism: Homo sapiens
Category: Metabolic

## Description
A triglyceride (TG, triacylglycerol, TAG, or triacylglyceride) is an ester derived from glycerol and three fatty acids. Triglycerides are the main constituents of body fat in humans and other animals, as well as vegetable fat. They are also present in the blood to enable the bidirectional transference of adipose fat and blood glucose from the liver, and are a major component of human skin oils. (Wikipedia) De novo biosynthesis of triglycerides is also known as the phosphatidic acid pathway, and it is mainly associated with the liver and adipose tissue. All membrane-localized enzymes are coloured dark green in the image. First, dihydroxyacetone phosphate (or glycerone phosphate) from glycolysis is used by the cytosolic enzyme glycerol-3-phosphate dehydrogenase [NAD(+)] to synthesize sn-glycerol 3-phosphate. Second, the mitochondrial outer membrane enzyme glycerol-3-phosphate acyltransferase esterifies an acyl-group to the sn-1 position of sn-glycerol 3-phosphate to form 1-acyl-sn-glycerol 3-phosphate (lysophosphatidic acid or LPA). The next three steps are localized to the endoplasmic reticulum membrane. The enzyme 1-acyl-sn-glycerol-3-phosphate acyltransferase converts LPA into phosphatidic acid (1,2-diacyl-sn-glycerol 3-phosphate) by esterifying an acyl-group to the sn-2 position of the glycerol backbone. Next, magnesium-dependent phosphatidate phosphatase catalyzes the conversion of phosphatidic acid into diacylglycerol. Last, the enzyme diacylglycerol O-acyltransferase synthesizes triacylglycerol from diacylglycerol and a fatty acyl-CoA.

## Reactions
1. NADH + Dihydroxyacetone phosphate + Hydrogen Ion => NAD + Glycerol 3-phosphate; catalysed by Glycerol-3-phosphate dehydrogenase [NAD(+)], cytoplasmic (GPD1)
2. Palmityl-CoA + Glycerol 3-phosphate => Coenzyme A + LPA(16:0/0:0); catalysed by Glycerol-3-phosphate acyltransferase 1, mitochondrial (GPAM)
3. Stearoyl-CoA + LPA(16:0/0:0) => Coenzyme A + PA(16:0/18:0); catalysed by 1-acyl-sn-glycerol-3-phosphate acyltransferase alpha (AGPAT1)
4. Water + PA(16:0/18:0) => DG(16:0/18:0/0:0) + Phosphate; catalysed by Phosphatidate phosphatase LPIN1 (LPIN1)
5. DG(16:0/18:0/0:0) + Adrenoyl-CoA => Coenzyme A + TG(16:0/18:0/22:4(7Z,10Z,13Z,16Z)); catalysed by Diacylglycerol O-acyltransferase 1 (DGAT1)

## Linked pathways
Glycolysis via Dihydroxyacetone phosphate

## Proteins
Glycerol-3-phosphate acyltransferase 1, mitochondrial (GPAM, Q9HCL2); Glycerol-3-phosphate dehydrogenase [NAD(+)], cytoplasmic (GPD1, P21695); 1-acyl-sn-glycerol-3-phosphate acyltransferase alpha (AGPAT1, Q99943); Diacylglycerol O-acyltransferase 1 (DGAT1, O75907); Phosphatidate phosphatase LPIN1 (LPIN1, Q14693)

## Metabolites
Adrenoyl-CoA; Coenzyme A; DG(16:0/18:0/0:0); Dihydroxyacetone phosphate; Glycerol 3-phosphate; Hydrogen Ion; LPA(16:0/0:0); NAD; NADH; PA(16:0/18:0); Palmityl-CoA; Phosphate; Stearoyl-CoA; TG(16:0/18:0/22:4(7Z,10Z,13Z,16Z)); Water

## References
PMID 18238778, PMID 21873652, PMID 16214399, PMID 8944226, PMID 24549054, PMID 7772607, PMID 14702039, PMID 17974005